A KEGG organism pathway
Organism: Acinetobacter sp. Z1 (Prokaryotes > Bacteria > other Gammaproteobacteria > Acinetobacter)
Derived from the reference map by orthology, which does not show that the pathway is active here.
Only part of this genome's gene assignments is listed here.

[Reaction sequence 1 (genes listed for only part of it)]
Step 1: Pyruvate => (R)-2-Methylmalate. Reaction R07399.
Step 2: (R)-2-Methylmalate <=> 2-Methylmaleate. (R)-2-Methylmalate <=> 2-Methylmaleate + H2O (R03896, EC 4.2.1.35). Catalysed by 3-isopropylmalate/(R)-2-methylmalate dehydratase large subunit: leuC (NGC85_14630); 3-isopropylmalate/(R)-2-methylmalate dehydratase small subunit: leuD (NGC85_14625).
Step 3: 2-Methylmaleate <=> D-erythro-3-Methylmalate. 2-Methylmaleate + H2O <=> D-erythro-3-Methylmalate (R03898, EC 4.2.1.35). Catalysed by 3-isopropylmalate/(R)-2-methylmalate dehydratase large subunit: leuC; 3-isopropylmalate/(R)-2-methylmalate dehydratase small subunit: leuD.
Step 4: D-erythro-3-Methylmalate <=> 2-Oxobutanoate. 2-Oxobutanoate + CO2 + NADH + H+ <=> D-erythro-3-Methylmalate + NAD+ (R00994, EC 1.1.1.85). Catalysed by 3-isopropylmalate dehydrogenase: leuB (NGC85_14615).

[Further reactions]
Pyruvate => (S)-2-Acetolactate. (S)-2-Acetolactate + CO2 <=> 2 Pyruvate (R00226, EC 2.2.1.6). Catalysed by acetolactate synthase I/III small subunit: ilvN (NGC85_14065).
Itaconate <=> Itaconyl-CoA. ATP + Itaconate + CoA <=> ADP + Orthophosphate + Itaconyl-CoA (R02404, EC 6.2.1.5). Catalysed by succinyl-CoA synthetase alpha subunit: sucD (NGC85_04255); succinyl-CoA synthetase beta subunit: sucC (NGC85_04250).

Name of this pathway: C5-Branched dibasic acid metabolism - Acinetobacter sp. Z1
KEGG pathway acik00660
Class: Metabolism > Carbohydrate metabolism
